Cardiolipin Biosynthesis CL(20:4(5Z,8Z,11Z,14Z)/14:0/18:4(6Z,9Z,12Z,15Z)/20:3(11Z,14Z,17Z)) (SMP0229251)

Organism: Homo sapiens
Category: Metabolite Pathway / Metabolic

Description:
Cardiolipin (CL) is an important component of the inner mitochondrial membrane where it constitutes about 20% of the total lipid composition. It is essential for the optimal function of numerous enzymes that are involved in mitochondrial energy metabolism (Wikipedia). Cardiolipin biosynthesis occurs mainly in the mitochondria, but there also exists an alternative synthesis route for CDP-diacylglycerol that takes place in the endoplasmic reticulum. This second route may supplement this pathway. All membrane-localized enzymes are coloured dark green in the image. First, dihydroxyacetone phosphate (or glycerone phosphate) from glycolysis is used by the cytosolic enzyme glycerol-3-phosphate dehydrogenase [NAD(+)] to synthesize sn-glycerol 3-phosphate. Second, the mitochondrial outer membrane enzyme glycerol-3-phosphate acyltransferase esterifies an acyl-group to the sn-1 position of sn-glycerol 3-phosphate to form 1-acyl-sn-glycerol 3-phosphate (lysophosphatidic acid or LPA). Third, the enzyme 1-acyl-sn-glycerol-3-phosphate acyltransferase converts LPA into phosphatidic acid (PA or 1,2-diacyl-sn-glycerol 3-phosphate) by esterifying an acyl-group to the sn-2 position of the glycerol backbone. PA is then transferred to the inner mitochondrial membrane to continue cardiolipin synthesis. Fourth, magnesium-dependent phosphatidate cytidylyltransferase catalyzes the conversion of PA into CDP-diacylglycerol. Fifth, CDP-diacylglycerol--glycerol-3-phosphate 3-phosphatidyltransferase synthesizes phosphatidylglycerophosphate (PGP). Sixth, phosphatidylglycerophosphatase and protein-tyrosine phosphatase dephosphorylates PGP to form phosphatidylglycerol (PG). Last, cardiolipin synthase catalyzes the synthesis of cardiolipin by transferring a phosphatidyl group from a second CDP-diacylglycerol to PG. It requires a divalent metal cation cofactor.

Reactions among these elements:
1. Dihydroxyacetone phosphate + NADH => Glycerol 3-phosphate + NAD; enzyme: Glycerol-3-phosphate dehydrogenase [NAD(+)], cytoplasmic (GPD1)
2. Arachidonyl-CoA + Glycerol 3-phosphate => Coenzyme A + LysoPA(20:4(5Z,8Z,11Z,14Z)/0:0); enzyme: Glycerol-3-phosphate acyltransferase (GPAM)

Proteins:
Glycerol-3-phosphate dehydrogenase [NAD(+)], cytoplasmic (GPD1, P21695); 1-Acyl-sn-glycerol-3-phosphate acyltransferase epsilon (AGPAT5, Q9NUQ2); Phosphatidate cytidylyltransferase 2 (CDS2, O95674); CDP-diacylglycerol--glycerol-3-phosphate 3-phosphatidyltransferase, mitochondrial (PGS1, Q32NB8); Phosphatidylglycerophosphatase and protein-tyrosine phosphatase 1 (PTPMT1, Q8WUK0); Cardiolipin synthase (CRLS1, Q9UJA2); Glycerol-3-phosphate acyltransferase

Genes in the diagram:
GPAM

Metabolites:
Arachidonyl-CoA; Coenzyme A; Cytidine monophosphate; Cytidine triphosphate; Dihydroxyacetone phosphate; Glycerol 3-phosphate; Hydrogen Ion; LysoPA(20:4(5Z,8Z,11Z,14Z)/0:0); NAD; NADH; PA(20:4(5Z,8Z,11Z,14Z)/14:0); PG(16:0/16:0); Phosphate; Pyrophosphate; Tetradecanoyl-CoA ; Water

References:
PMID 16678169, PMID 21173190, PMID 22409430, PMID 18238778, PMID 24549054, PMID 7772607, PMID 14702039, PMID 17974005